One subsystem of 295405.11 (emmamglass/PATHGENN), a genome-scale metabolic model of Bacteroides fragilis YCH46: 17 reactions and 21 genes.
The model file names no subsystems; reactions are grouped by the subsystem or pathway that their identifiers have in BiGG, VMH, KEGG or MetaCyc, so a group may be only a fragment of its pathway.
Identifiers like bfr:BF2700 are KEGG genes, often of other species, which seem to stand in for this genome's matching genes.

- ATP + 2-keto-3-deoxygluconate <=> 2-Dehydro-3-deoxy-D-galactonate 6-phosphate + ADP + H+ in the cytosol. ATP:2-dehydro-3-deoxy-D-gluconate 6-phosphotransferase (EC 2.7.1.45), encoded by bfr:BF2700.
- 2-Keto-3-deoxy-6-phosphogluconate <=> Pyruvate + Glyceraldehyde3-phosphate in the cytosol. 2-Dehydro-3-Deoxy-D-Gluconate-6-Phosphate D-Glyceraldehyde-3-Phosphate-Lyase (EC 4.1.2.-, 4.1.2.14), encoded by bfr:BF2699.
- alpha-D-Ribose 5-phosphate + D-Xylulose5-phosphate <=> Sedoheptulose7-phosphate + Glyceraldehyde3-phosphate in the cytosol. Transketolase (EC 2.2.1.1), encoded by bfr:BF1652.
- D-Xylulose5-phosphate + D-Erythrose4-phosphate <=> Glyceraldehyde3-phosphate + 6-O-phosphonato-beta-D-fructofuranose in the cytosol. D-Fructose 6-phosphate:D-glyceraldehyde-3-phosphate glycolaldehyde transferase (EC 2.2.1.1), encoded by bfr:BF1652.
- Glyceraldehyde3-phosphate + Sedoheptulose7-phosphate <=> D-fructose-6-phosphate + D-Erythrose4-phosphate in the cytosol. Transaldolase (EC 2.2.1.2), encoded by bfr:BF3242.
- deoxyribose-5-phosphate <=> Acetaldehyde + Glyceraldehyde3-phosphate in the cytosol. 2-Deoxy-D-Ribose-5-Phosphate Acetaldehyde-Lyase (D-Glyceraldehyde-3-Phosphate-Forming) (EC 4.1.2.4), encoded by bfr:BF0095.
- Ribose 1-phosphate <=> alpha-D-Ribose 5-phosphate in the cytosol. Phosphoglucomutase (EC 5.4.2.2, 5.4.2.7), encoded by salx:SALLE_v1c03860 or bfr:BF1478.
- ATP + Glycerate <=> ADP + H+ + 2-Phospho-D-glycerate in the cytosol. ATP:(R)-glycerate 2-phosphotransferase (EC 2.7.1.-, 2.7.1.165, 2.7.1.31), encoded by caer:CSV91_07250 or arn:CGK93_10720.
- Gluconolactone + H2O <=> GLCN + H+ in the cytosol. D-Glucono-1,5-lactone lactonohydrolase (EC 3.1.1.17), encoded by psl:Psta_4204.
- NADP + beta-D-Glucose 6-phosphate <=> NADPH + H+ + 6-phospho-D-glucono-1-5-lactone in the cytosol. 6-phosphoglucose dehydrogenase (EC 1.1.1.49), encoded by bfr:BF1854.
- 6-phospho-D-glucono-1-5-lactone + H2O <=> 6-Phospho-D-gluconate + H+ in the cytosol. 6-Phosphogluconolactonase (EC 3.1.1.31), encoded by scc:Spico_0154 or bfs:BF9343_0994 or bfr:BF1855.
- NADP + 6-Phospho-D-gluconate <=> NADPH + CO2 + D-Ribulose5-phosphate in the cytosol. Phosphogluconate Dehydrogenase (Decarboxylating) (EC 1.1.1.351, 1.1.1.44), encoded by bfr:BF1853.
- D-Ribulose5-phosphate <=> D-Xylulose5-phosphate in the cytosol. Erythrose-4-Phosphate Epimerase (EC 5.1.3.1), encoded by bfr:BF3902.
- ribose-5-phosphate <=> D-Ribulose5-phosphate in the cytosol. 5-phosphoribose isomerase (EC 5.3.1.6), encoded by bfr:BF1651 or bfr:BF3677.
- D-Ribose + ATP <=> ADP + H+ + ribose-5-phosphate in the cytosol. Ribokinase (EC 2.7.1.15), encoded by blf:BLIF_1546 or mbj:KQ51_01759.
- ATP + ribose-5-phosphate <=> AMP + H+ + PRPP in the cytosol. 5-phosphoribose pyrophosphorylase (EC 2.7.6.1), encoded by bfr:BF2231.
- deoxyribose-5-phosphate + ADP + H+ <=> Thyminose + ATP in the cytosol. Deoxyribokinase (EC 2.7.1.15), encoded by blf:BLIF_1546 or mbj:KQ51_01759.

Subsystem: Pentose phosphate pathway